C5-branched dibasic acid metabolism in Homo sapiens
Subsystem of ecModel_batch (SysBioChalmers/EnzymeConstrained_humanModels), a genome-scale metabolic model of Homo sapiens. It holds 24 reactions and 3 genes.

reaction | equation | compartment | EC | gene rule | PMID
(arm) | CoA + GTP + itaconate -> pmet_HMR_8662 | mitochondria | - | (SUCLG1 and SUCLG2) or (SUCLA2 and SUCLG1) | -
(No1) | pmet_HMR_8662 [mitochondria] + 1.6947e-05 prot_P53597 [extracellular] + 1.6947e-05 prot_Q96I99 [extracellular] -> GDP [mitochondria] + itaconyl-CoA [mitochondria] + Pi [mitochondria] | several | - | SUCLG1 and SUCLG2 | -
(arm) | ADP + itaconyl-CoA + Pi -> pmet_HMR_8663 | mitochondria | - | (SUCLG1 and SUCLG2) or (SUCLA2 and SUCLG1) | -
(No1) | 1.6947e-05 prot_P53597 [extracellular] + 1.6947e-05 prot_Q96I99 [extracellular] + pmet_HMR_8663 [mitochondria] -> ATP [mitochondria] + CoA [mitochondria] + itaconate [mitochondria] | several | - | SUCLG1 and SUCLG2 | -
(reversible) (arm) | ATP + CoA + itaconate -> pmet_HMR_8663_REV | mitochondria | - | (SUCLG1 and SUCLG2) or (SUCLA2 and SUCLG1) | -
(reversible) (No1) | 1.6947e-05 prot_P53597 [extracellular] + 1.6947e-05 prot_Q96I99 [extracellular] + pmet_HMR_8663_REV [mitochondria] -> ADP [mitochondria] + itaconyl-CoA [mitochondria] + Pi [mitochondria] | several | - | SUCLG1 and SUCLG2 | -
(reversible) (arm) | GDP + itaconyl-CoA + Pi -> pmet_HMR_8662_REV | mitochondria | - | (SUCLG1 and SUCLG2) or (SUCLA2 and SUCLG1) | -
(reversible) (No1) | 1.6947e-05 prot_P53597 [extracellular] + 1.6947e-05 prot_Q96I99 [extracellular] + pmet_HMR_8662_REV [mitochondria] -> CoA [mitochondria] + GTP [mitochondria] + itaconate [mitochondria] | several | - | SUCLG1 and SUCLG2 | -
(reversible) (No2) | 9.9206e-07 prot_P53597 [extracellular] + 9.9206e-07 prot_Q9P2R7 [extracellular] + pmet_HMR_8662_REV [mitochondria] -> CoA [mitochondria] + GTP [mitochondria] + itaconate [mitochondria] | several | - | SUCLA2 and SUCLG1 | -
(reversible) (No2) | 4.7241e-06 prot_P53597 [extracellular] + 4.7241e-06 prot_Q9P2R7 [extracellular] + pmet_HMR_8663_REV [mitochondria] -> ADP [mitochondria] + itaconyl-CoA [mitochondria] + Pi [mitochondria] | several | - | SUCLA2 and SUCLG1 | -
(No2) | 1.2626e-05 prot_P53597 [extracellular] + 1.2626e-05 prot_Q9P2R7 [extracellular] + pmet_HMR_8663 [mitochondria] -> ATP [mitochondria] + CoA [mitochondria] + itaconate [mitochondria] | several | - | SUCLA2 and SUCLG1 | -
(No2) | pmet_HMR_8662 [mitochondria] + 6.8927e-06 prot_P53597 [extracellular] + 6.8927e-06 prot_Q9P2R7 [extracellular] -> GDP [mitochondria] + itaconyl-CoA [mitochondria] + Pi [mitochondria] | several | - | SUCLA2 and SUCLG1 | -
(arm) | ADP + mesaconyl-CoA + Pi -> pmet_HMR_8667 | mitochondria | - | (SUCLG1 and SUCLG2) or (SUCLA2 and SUCLG1) | -
(No1) | 1.6947e-05 prot_P53597 [extracellular] + 1.6947e-05 prot_Q96I99 [extracellular] + pmet_HMR_8667 [mitochondria] -> ATP [mitochondria] + CoA [mitochondria] + mesaconate [mitochondria] | several | - | SUCLG1 and SUCLG2 | -
(arm) | CoA + GTP + mesaconate -> pmet_HMR_8668 | mitochondria | - | (SUCLG1 and SUCLG2) or (SUCLA2 and SUCLG1) | -
(No1) | 1.6947e-05 prot_P53597 [extracellular] + 1.6947e-05 prot_Q96I99 [extracellular] + pmet_HMR_8668 [mitochondria] -> GDP [mitochondria] + mesaconyl-CoA [mitochondria] + Pi [mitochondria] | several | - | SUCLG1 and SUCLG2 | -
(reversible) (arm) | GDP + mesaconyl-CoA + Pi -> pmet_HMR_8668_REV | mitochondria | - | (SUCLG1 and SUCLG2) or (SUCLA2 and SUCLG1) | -
(reversible) (No1) | 1.6947e-05 prot_P53597 [extracellular] + 1.6947e-05 prot_Q96I99 [extracellular] + pmet_HMR_8668_REV [mitochondria] -> CoA [mitochondria] + GTP [mitochondria] + mesaconate [mitochondria] | several | - | SUCLG1 and SUCLG2 | -
(reversible) (arm) | ATP + CoA + mesaconate -> pmet_HMR_8667_REV | mitochondria | - | (SUCLG1 and SUCLG2) or (SUCLA2 and SUCLG1) | -
(reversible) (No1) | 1.6947e-05 prot_P53597 [extracellular] + 1.6947e-05 prot_Q96I99 [extracellular] + pmet_HMR_8667_REV [mitochondria] -> ADP [mitochondria] + mesaconyl-CoA [mitochondria] + Pi [mitochondria] | several | - | SUCLG1 and SUCLG2 | -
(reversible) (No2) | 4.7241e-06 prot_P53597 [extracellular] + 4.7241e-06 prot_Q9P2R7 [extracellular] + pmet_HMR_8667_REV [mitochondria] -> ADP [mitochondria] + mesaconyl-CoA [mitochondria] + Pi [mitochondria] | several | - | SUCLA2 and SUCLG1 | -
(reversible) (No2) | 9.9206e-07 prot_P53597 [extracellular] + 9.9206e-07 prot_Q9P2R7 [extracellular] + pmet_HMR_8668_REV [mitochondria] -> CoA [mitochondria] + GTP [mitochondria] + mesaconate [mitochondria] | several | - | SUCLA2 and SUCLG1 | -
(No2) | 6.8927e-06 prot_P53597 [extracellular] + 6.8927e-06 prot_Q9P2R7 [extracellular] + pmet_HMR_8668 [mitochondria] -> GDP [mitochondria] + mesaconyl-CoA [mitochondria] + Pi [mitochondria] | several | - | SUCLA2 and SUCLG1 | -
(No2) | 1.2626e-05 prot_P53597 [extracellular] + 1.2626e-05 prot_Q9P2R7 [extracellular] + pmet_HMR_8667 [mitochondria] -> ATP [mitochondria] + CoA [mitochondria] + mesaconate [mitochondria] | several | - | SUCLA2 and SUCLG1 | -